NausubeliERTm6 (maureencarey/paradigm): Alternate Carbon Metabolism
Organism: an organism or community that the file does not name
11 reactions and 11 genes.
The model file names no subsystems; reactions are grouped by the subsystem or pathway that their identifiers have in BiGG, VMH, KEGG or MetaCyc, so a group may be only a fragment of its pathway.

reaction | equation | compartment | EC | gene rule | PMID
Acetate-CoA ligase (ADP-forming) | ATP + CoA + Propionate (n-C3:0) -> ADP + Phosphate + Propanoyl-CoA | cytoplasm | 6.2.1.13 | NESG_00399-t26_1-p1 | -
L-fucose isomerase | D Arabinose -> D-Ribulose | cytoplasm | 5.3.1.3 | NESG_01667-t26_1-p1 | -
Glycerol-3-phosphate dehydrogenase (NADP) | Glycerol 3-phosphate + NADP+ -> Dihydroxyacetone phosphate + H+ + NADPH | cytoplasm | 1.1.1.94 | NESG_01740-t26_1-p1 | -
Phosphofructokinase | ATP + D-Tagatose 6-phosphate -> ADP + H+ + D-Tagatose 1,6-biphosphate | cytoplasm | 2.7.1.56, 2.7.1.11, 2.7.1.144 | (NESG_02028-t26_1-p1 and NESG_02028-t26_1-p1) or NESG_02028-t26_1-p1 | -
2,5-diketo-D-gluconate reductase | 2,5-diketo-D-gluconate + H+ + NADPH -> 2-Dehydro-L-gulonate + NADP+ | cytoplasm | - | NESG_00071-t26_1-p1 | -
Phosphoglucomutase | D-Glucose 1-phosphate -> D-Glucose 6-phosphate | cytoplasm | 5.4.2.8, 5.4.2.2, 5.4.2.5 | NESG_00592-t26_1-p1 | -
Alpha,alpha-trehalose-phosphate synthase (UDP-forming) | D-Glucose 6-phosphate + UDPglucose -> H+ + Alpha,alpha'-Trehalose 6-phosphate + UDP | cytoplasm | 2.4.1.15 | (NESG_00172-t26_1-p1 and NESG_01702-t26_1-p1) or NESG_01702-t26_1-p1 | -
Trehalose-phosphatase | H2O + Alpha,alpha'-Trehalose 6-phosphate -> Phosphate + Trehalose | cytoplasm | 3.1.3.12 | (NESG_00172-t26_1-p1 and NESG_01702-t26_1-p1) or NESG_00172-t26_1-p1 | -
Alpha,alpha-trehalase | H2O + Trehalose -> 2 D-Glucose | cytoplasm | 3.2.1.28 | NESG_01017-t26_1-p1 | -
Phosphomannomutase | D-Mannose 1-phosphate -> D-Mannose 6-phosphate | cytoplasm | 5.4.2.8 | NESG_00429-t26_1-p1 or NESG_01638-t26_1-p1 | -
Mannose-6-phosphate isomerase | D-Mannose 6-phosphate -> D-Fructose 6-phosphate | cytoplasm | 5.3.1.8 | NESG_01638-t26_1-p1 | -